One subsystem of AGORA2 Acinetobacter baumannii ABNIH11, a genome-scale metabolic model of Acinetobacter baumannii ABNIH11, version 2.01: 9 reactions and 8 genes.

1. Ferrochelatase, Cytosol
   Fe2+ + Protoporphyrin => 2 H+ + Protoheme  (cytosol)
   Genes: ABNIH11_RS21100

2. Heme O synthase, EC 2.5.1.-
   Farnesyl diphosphate + H2O + Protoheme => Heme O + Diphosphate  (cytosol)
   Genes: ABNIH11_RS22345

3. glutamate-1-semialdehyde aminotransferase, EC 5.4.3.8
   L-Glutamate 1-semialdehyde <=> 5-Amino-4-oxopentanoate  (cytosol)
   Genes: ABNIH11_RS29310

4. Porphobilinogen Synthase, EC 4.2.1.24
   2 5-Amino-4-oxopentanoate => 2 H2O + H+ + Porphobilinogen  (cytosol)
   Genes: ABNIH11_RS33135

5. Hydroxymethylbilane Synthase, EC 2.5.1.61, 4.3.1.8
   H2O + 4 Porphobilinogen => Hydroxymethylbilane + 4 Ammonium  (cytosol)
   Genes: ABNIH11_RS21315

6. Uroporphyrinogen-Iii Synthase, EC 4.2.1.75
   Hydroxymethylbilane => H2O + Uroporphyrinogen III  (cytosol)
   Genes: ABNIH11_RS21310

7. Uroporphyrinogen Decarboxylase (Uroporphyrinogen Iii), EC 4.1.1.37
   4 H+ + Uroporphyrinogen III => 4 CO2 + Coproporphyrinogen III  (cytosol)
   Genes: ABNIH11_RS33060

8. Coproporphyrinogen Oxidase (O2 Required), EC 1.3.3.3
   Coproporphyrinogen III + 2 H+ + O2 => 2 CO2 + 2 H2O + Protoporphyrinogen IX  (cytosol)
   Genes: ABNIH11_RS38475

9. uroporphyrinogen decarboxylase (uroporphyrinogen I), EC 4.1.1.37
   UroporphyrinogenI + 4 H+ => 4 CO2 + Coproporphyrinogen I  (cytosol)
   Genes: ABNIH11_RS33060

Subsystem: Heme synthesis